One subsystem of iIT341_mseed (MGXlab/DNNGIOR), a genome-scale metabolic model of Helicobacter pylori 26695: 6 reactions and 3 genes.
The model file names no subsystems; reactions are grouped by the subsystem or pathway that their identifiers have in BiGG, VMH, KEGG or MetaCyc, so a group may be only a fragment of its pathway.

reaction | equation | compartment | EC | gene rule | PMID
Arginine decarboxylase | L-Arginine + H+ -> Agmatine + CO2 | cytosol | 4.1.1.19 | HP0422 | -
2,3-diketo-5-methylthio-1-phosphopentane degradation reaction | 2,3-diketo-5-methylthio-1-phosphopentane + H2O + O2 -> 2-keto-4-methylthiobutyrate + Formate + 2 H+ + Phosphate | cytosol | - | - | -
L hydroxyproline reductase  NAD | L 1 Pyrroline 3 hydroxy 5 carboxylate + 2 H+ + NADH -> Trans 4 Hydroxy L proline + NAD+ | cytosol | 1.5.1.2, 1.5.1.12 | HP1158 | -
L-1-pyrroline-3-hydroxy-5-carboxylate dehydrogenase | L 1 Pyrroline 3 hydroxy 5 carboxylate + 2 H2O + NAD+ -> L erythro 4 Hydroxyglutamate + H+ + NADH | cytosol | 1.5.1.12, 1.2.1.88 | HP0056 | -
Ornithine transaminase | 2-Oxoglutarate + Ornithine -> L-Glutamate 5-semialdehyde + L-Glutamate | cytosol | 2.6.1.13 | - | -
L-glutamate 5-semialdehyde dehydratase (spontaneous) | L-Glutamate 5-semialdehyde <-> 1-Pyrroline-5-carboxylate + H2O + H+ | cytosol | - | - | -

Subsystem: Arginine and proline metabolism